Pathway: Biosynthesis of secondary metabolites - Candidatus Methanoplasma termitum (part 2 of 2)
KEGG pathway mear01110
Organism: Candidatus Methanoplasma termitum (Prokaryotes > Archaea > Thermoplasmatota > Methanoplasma)
Genes are placed on KEGG's reference pathway by orthology. The organism may not use every step.

[Further reactions]
  Shikimate <=> Shikimate 3-phosphate. ATP + Shikimate <=> ADP + Shikimate 3-phosphate (R02412, EC 2.7.1.71). Catalysed by shikimate kinase: aroK (Mpt1_c09830).
  Shikimate 3-phosphate <=> 5-O-(1-Carboxyvinyl)-3-phosphoshikimate. Phosphoenolpyruvate + Shikimate 3-phosphate <=> Orthophosphate + 5-O-(1-Carboxyvinyl)-3-phosphoshikimate (R03460, EC 2.5.1.19). Catalysed by 3-phosphoshikimate 1-carboxyvinyltransferase: aroA (Mpt1_c09820).
  5-O-(1-Carboxyvinyl)-3-phosphoshikimate <=> Chorismate. 5-O-(1-Carboxyvinyl)-3-phosphoshikimate <=> Chorismate + Orthophosphate (R01714, EC 4.2.3.5). Catalysed by chorismate synthase: aroC (Mpt1_c09810).
  Citrate <=> cis-Aconitate. Citrate <=> cis-Aconitate + H2O (R01325, EC 4.2.1.3). Catalysed by aconitate hydratase A / 2-methylisocitrate dehydratase: Mpt1_c02920.
  cis-Aconitate <=> Isocitrate. Isocitrate <=> cis-Aconitate + H2O (R01900, EC 4.2.1.3). Catalysed by aconitate hydratase A / 2-methylisocitrate dehydratase: Mpt1_c02920.
  L-Aspartate <=> beta-Alanine. L-Aspartate <=> beta-Alanine + CO2 (R00489, EC 4.1.1.11). Catalysed by aspartate 1-decarboxylase: panD (Mpt1_c07750).
  L-Arogenate <=> L-Phenylalanine. L-Arogenate <=> L-Phenylalanine + H2O + CO2 (R00691, EC 4.2.1.51). Catalysed by prephenate dehydratase: pheA.
  trans,trans-Farnesyl diphosphate <=> all-trans-Octaprenyl diphosphate. trans,trans-Farnesyl diphosphate + 5 Isopentenyl diphosphate <=> all-trans-Octaprenyl diphosphate + 5 Diphosphate (R09248, EC 2.5.1.90). Catalysed by octaprenyl-diphosphate synthase: gds (Mpt1_c12540).
  Acetate <=> Acetyl-CoA. ATP + Acetate + CoA <=> AMP + Diphosphate + Acetyl-CoA (R00235, EC 6.2.1.1). Catalysed by acetyl-CoA synthetase: acsA1 (Mpt1_c02160), acsA3 (Mpt1_c07470).
  L-Aspartate <=> Oxaloacetate. L-Aspartate + 2-Oxoglutarate <=> Oxaloacetate + L-Glutamate (R00355, EC 2.6.1.1). Catalysed by aspartate aminotransferase: aspC1, Mpt1_c13100.
  Glycerone phosphate <=> sn-Glycerol 1-phosphate. sn-Glycerol 1-phosphate + NAD+ <=> Glycerone phosphate + NADH + H+ (R05679, EC 1.1.1.261). Catalysed by glycerol-1-phosphate dehydrogenase [NAD(P)+]: egsA (Mpt1_c02750).
  sn-Glycerol 1-phosphate <=> 3-(O-Geranylgeranyl)-sn-glycerol 1-phosphate. Geranylgeranyl diphosphate + sn-Glycerol 1-phosphate <=> Diphosphate + 3-(O-Geranylgeranyl)-sn-glycerol 1-phosphate (R04158, EC 2.5.1.41). Catalysed by phosphoglycerol geranylgeranyltransferase: Mpt1_c10950.
  3-(O-Geranylgeranyl)-sn-glycerol 1-phosphate <=> 2,3-Bis-(O-geranylgeranyl)-sn-glycerol 1-phosphate. Geranylgeranyl diphosphate + 3-(O-Geranylgeranyl)-sn-glycerol 1-phosphate <=> Diphosphate + 2,3-Bis-(O-geranylgeranyl)-sn-glycerol 1-phosphate (R04520, EC 2.5.1.42). Catalysed by geranylgeranylglycerol-phosphate geranylgeranyltransferase: Mpt1_c10940.
  2,3-Bis-(O-geranylgeranyl)-sn-glycerol 1-phosphate <=> CDP-2,3-bis-(O-geranylgeranyl)-sn-glycerol. CTP + 2,3-Bis-(O-geranylgeranyl)-sn-glycerol 1-phosphate <=> Diphosphate + CDP-2,3-bis-(O-geranylgeranyl)-sn-glycerol (R08966, EC 2.7.7.67). Catalysed by CDP-2,3-bis-(O-geranylgeranyl)-sn-glycerol synthase: Mpt1_c12490.
  2,3-Bis-(O-geranylgeranyl)-sn-glycerol 1-phosphate <=> 2,3-Bis-(O-phytanyl)-sn-glycerol 1-phosphate. 2,3-Bis-(O-phytanyl)-sn-glycerol 1-phosphate + 8 NAD+ <=> 2,3-Bis-(O-geranylgeranyl)-sn-glycerol 1-phosphate + 8 NADH + 8 H+ (R10325, EC 1.3.1.101). Catalysed by digeranylgeranylglycerophospholipid reductase: Mpt1_c01650, Mpt1_c12530.
  2,3-Bis-(O-geranylgeranyl)-sn-glycerol 1-phosphate <=> 2,3-Bis-(O-phytanyl)-sn-glycerol 1-phosphate. 2,3-Bis-(O-phytanyl)-sn-glycerol 1-phosphate + 8 NADP+ <=> 2,3-Bis-(O-geranylgeranyl)-sn-glycerol 1-phosphate + 8 NADPH + 8 H+ (R10326, EC 1.3.1.101). Catalysed by digeranylgeranylglycerophospholipid reductase: Mpt1_c01650, Mpt1_c12530.
  2,3-Bis-(O-geranylgeranyl)-sn-glycerol 1-phosphate <=> 2,3-Bis-(O-phytanyl)-sn-glycerol 1-phosphate. 2,3-Bis-(O-phytanyl)-sn-glycerol 1-phosphate + Acceptor <=> 2,3-Bis-(O-geranylgeranyl)-sn-glycerol 1-phosphate + Reduced acceptor (R10331, EC 1.3.7.11). Catalysed by digeranylgeranylglycerophospholipid reductase: Mpt1_c01650, Mpt1_c12530.
  Glycerone phosphate <=> sn-Glycerol 1-phosphate. sn-Glycerol 1-phosphate + NADP+ <=> Glycerone phosphate + NADPH + H+ (R05680, EC 1.1.1.261). Catalysed by glycerol-1-phosphate dehydrogenase [NAD(P)+]: egsA.
  Pyruvate <=> Phosphoenolpyruvate. ATP + Pyruvate + H2O <=> AMP + Phosphoenolpyruvate + Orthophosphate (R00199, EC 2.7.9.2). Catalysed by pyruvate, water dikinase: ppsA (Mpt1_c07690).
  Pyruvate <=> Acetyl-CoA. 2 Reduced ferredoxin + Acetyl-CoA + CO2 + 2 H+ <=> 2 Oxidized ferredoxin + Pyruvate + CoA (R01196, EC 1.2.7.1). Catalysed by pyruvate ferredoxin oxidoreductase alpha subunit: porA (Mpt1_c07640); pyruvate ferredoxin oxidoreductase beta subunit: porB (Mpt1_c07630); pyruvate ferredoxin oxidoreductase delta subunit: porD (Mpt1_c07650); pyruvate ferredoxin oxidoreductase gamma subunit: porG (Mpt1_c07660).
  4-Coumarate <=> 4-Hydroxystyrene. 4-Coumarate <=> 4-Hydroxystyrene + CO2 (R02952, EC 4.1.1.102). Catalysed by flavin prenyltransferase: Mpt1_c05290.
  L-Tyrosine <=> 3-(4-Hydroxyphenyl)pyruvate. L-Tyrosine + 2-Oxoglutarate <=> 3-(4-Hydroxyphenyl)pyruvate + L-Glutamate (R00734, EC 2.6.1.1, 2.6.1.9). Catalysed by aspartate aminotransferase: aspC1, Mpt1_c13100; histidinol-phosphate aminotransferase: aspC3.
  Menaquinone <=> Menaquinol. Menaquinone + H+ + NADH <=> Menaquinol + NAD+ (R02964, EC 1.6.5.2). Catalysed by NAD(P)H dehydrogenase (quinone): azoR (Mpt1_c14170).
  Phylloquinol <=> Phylloquinone. Phylloquinone + NADH + H+ <=> Phylloquinol + NAD+ (R03816, EC 1.6.5.2). Catalysed by NAD(P)H dehydrogenase (quinone): azoR.
  L-Glutamate <=> L-Glutamyl 5-phosphate. ATP + L-Glutamate <=> ADP + L-Glutamyl 5-phosphate (R00239, EC 2.7.2.11). Catalysed by glutamate 5-kinase: proB (Mpt1_c10160).
  L-Glutamate <=> N-Acetyl-L-glutamate. Acetyl-CoA + L-Glutamate <=> CoA + N-Acetyl-L-glutamate (R00259, EC 2.3.1.1). Catalysed by glutamate N-acetyltransferase / amino-acid N-acetyltransferase: argJ (Mpt1_c03210).
  N-Acetyl-L-glutamate <=> N-Acetyl-L-glutamate 5-phosphate. ATP + N-Acetyl-L-glutamate <=> ADP + N-Acetyl-L-glutamate 5-phosphate (R02649, EC 2.7.2.8). Catalysed by acetylglutamate kinase: argB (Mpt1_c03220).
  Uroporphyrinogen I <=> Coproporphyrinogen I. Uroporphyrinogen I <=> Coproporphyrinogen I + 4 CO2 (R04972, EC 4.1.1.37). Catalysed by uroporphyrinogen decarboxylase: Mpt1_c03660, Mpt1_c08950.
  Protoporphyrin <=> Magnesium protoporphyrin. ATP + Protoporphyrin + Magnesium cation + H2O <=> ADP + Orthophosphate + Magnesium protoporphyrin + 2 H+ (R03877, EC 6.6.1.1). Catalysed by magnesium chelatase subunit D: Mpt1_c08210; magnesium chelatase subunit I: Mpt1_c08220.
  3-Phospho-D-glycerate <=> 3-Phospho-D-glyceroyl phosphate. ATP + 3-Phospho-D-glycerate <=> ADP + 3-Phospho-D-glyceroyl phosphate (R01512, EC 2.7.2.3). Catalysed by phosphoglycerate kinase: pgk (Mpt1_c00890).
  3-Phospho-D-glycerate <=> 3-Phosphonooxypyruvate. 3-Phospho-D-glycerate + NAD+ <=> 3-Phosphonooxypyruvate + NADH + H+ (R01513, EC 1.1.1.95). Catalysed by D-3-phosphoglycerate dehydrogenase / 2-oxoglutarate reductase: Mpt1_c13080.
  L-Serine <=> O-Phospho-L-serine. O-Phospho-L-serine + H2O <=> L-Serine + Orthophosphate (R00582, EC 3.1.3.3). Catalysed by phosphoserine phosphatase: Mpt1_c13640.
  2-(2'-Methylthio)ethylmalic acid <=> 3-(2'-Methylthio)ethylmalic acid (R08620, EC 4.2.1.170). Catalysed by 3-isopropylmalate/(R)-2-methylmalate dehydratase large subunit: leuC1.
  2-Oxo-5-methylthiopentanoic acid <=> Homomethionine. 2-Oxo-5-methylthiopentanoic acid + L-Amino acid <=> Homomethionine + 2-Oxo acid (R08622, EC 2.6.1.-). Catalysed by branched-chain amino acid aminotransferase: Mpt1_c11520.
  2-Phospho-D-glycerate <=> Phosphoenolpyruvate. 2-Phospho-D-glycerate <=> Phosphoenolpyruvate + H2O (R00658, EC 4.2.1.11). Catalysed by enolase 1/2/3: eno (Mpt1_c03940).
  2-Phospho-D-glycerate <=> 3-Phospho-D-glycerate (R01518, EC 5.4.2.12). Catalysed by 2,3-bisphosphoglycerate-independent phosphoglycerate mutase: apgM (Mpt1_c02310), apgM1 (Mpt1_c05450).
  Ammonia <=> L-Glutamine. L-Glutamine + H2O <=> L-Glutamate + Ammonia (R00256, EC 3.5.1.2, 6.3.5.5). Catalysed by carbamoyl-phosphate synthase large subunit: pycA; carbamoyl-phosphate synthase small subunit: trpG2; phosphoribosylformylglycinamidine synthase subunit PurQ / glutaminase: purQ (Mpt1_c13280).
  L-Proline <=> (S)-1-Pyrroline-5-carboxylate. L-Proline + NAD+ <=> (S)-1-Pyrroline-5-carboxylate + NADH + H+ (R01248, EC 1.5.1.2). Catalysed by pyrroline-5-carboxylate reductase: Mpt1_c12670.
  L-Proline <=> (S)-1-Pyrroline-5-carboxylate. L-Proline + NADP+ <=> (S)-1-Pyrroline-5-carboxylate + NADPH + H+ (R01251, EC 1.5.1.2). Catalysed by pyrroline-5-carboxylate reductase: Mpt1_c12670.
  ADP <=> ATP. ATP + H2O <=> ADP + Orthophosphate (R00086, EC 3.6.1.15). Catalysed by nucleoside-triphosphatase: Mpt1_c06930.
  ADP <=> ATP. ATP + NDP <=> ADP + Nucleoside triphosphate (R00331, EC 2.7.4.6). Catalysed by nucleoside-diphosphate kinase: ndk (Mpt1_c11420).
  L-Glutamate 5-semialdehyde <=> L-Glutamyl 5-phosphate. L-Glutamate 5-semialdehyde + Orthophosphate + NADP+ <=> L-Glutamyl 5-phosphate + NADPH + H+ (R03313, EC 1.2.1.41). Catalysed by glutamate-5-semialdehyde dehydrogenase: proA (Mpt1_c10170).
  N-Acetyl-L-glutamate 5-semialdehyde <=> N-Acetyl-L-glutamate 5-phosphate. N-Acetyl-L-glutamate 5-semialdehyde + Orthophosphate + NADP+ <=> N-Acetyl-L-glutamate 5-phosphate + NADPH + H+ (R03443, EC 1.2.1.38). Catalysed by N-acetyl-gamma-glutamyl-phosphate reductase: Mpt1_c03200.
  D-Ribulose 5-phosphate <=> D-Xylulose 5-phosphate (R01529, EC 5.1.3.1). Catalysed by ribulose-phosphate 3-epimerase: Mpt1_c03860.
  2-Polyprenyl-6-methoxy-1,4-benzoquinone <=> 2-Polyprenyl-3-methyl-6-methoxy-1,4-benzoquinone. 2-Polyprenyl-6-methoxy-1,4-benzoquinone + S-Adenosyl-L-methionine <=> 2-Polyprenyl-3-methyl-6-methoxy-1,4-benzoquinone + S-Adenosyl-L-homocysteine (R08774). Catalysed by demethylmenaquinone methyltransferase / 2-methoxy-6-polyprenyl-1,4-benzoquinol methylase: arsM1.
  D-Fructose 1,6-bisphosphate <=> Glycerone phosphate + D-Glyceraldehyde 3-phosphate (R01068, EC 4.1.2.13). Catalysed by fructose 1,6-bisphosphate aldolase/phosphatase: Mpt1_c07310; fructose-bisphosphate aldolase / 2-amino-3,7-dideoxy-D-threo-hept-6-ulosonate synthase: aroA'1 (Mpt1_c09850), aroA'2 (Mpt1_c10430).
  D-Glyceraldehyde 3-phosphate <=> Glycerone phosphate (R01015, EC 5.3.1.1). Catalysed by triosephosphate isomerase (TIM): tpiA (Mpt1_c07300).
  D-Glyceraldehyde 3-phosphate <=> 3-Phospho-D-glyceroyl phosphate. D-Glyceraldehyde 3-phosphate + Orthophosphate + NAD+ <=> 3-Phospho-D-glyceroyl phosphate + NADH + H+ (R01061, EC 1.2.1.59). Catalysed by glyceraldehyde-3-phosphate dehydrogenase (NAD(P)+) (phosphorylating): gap (Mpt1_c00900).
  D-Glyceraldehyde 3-phosphate <=> 3-Phospho-D-glyceroyl phosphate. D-Glyceraldehyde 3-phosphate + Orthophosphate + NADP+ <=> 3-Phospho-D-glyceroyl phosphate + NADPH + H+ (R01063, EC 1.2.1.59). Catalysed by glyceraldehyde-3-phosphate dehydrogenase (NAD(P)+) (phosphorylating): gap.
  D-Glyceraldehyde 3-phosphate + D-Fructose 6-phosphate <=> D-Erythrose 4-phosphate + D-Xylulose 5-phosphate. D-Fructose 6-phosphate + D-Glyceraldehyde 3-phosphate <=> D-Erythrose 4-phosphate + D-Xylulose 5-phosphate (R01067, EC 2.2.1.1). Catalysed by transketolase: Mpt1_c12810, Mpt1_c12820.
  D-Glyceraldehyde 3-phosphate + Sedoheptulose 7-phosphate <=> D-Xylulose 5-phosphate + D-Ribose 5-phosphate. Sedoheptulose 7-phosphate + D-Glyceraldehyde 3-phosphate <=> D-Ribose 5-phosphate + D-Xylulose 5-phosphate (R01641, EC 2.2.1.1). Catalysed by transketolase: Mpt1_c12810, Mpt1_c12820.
  D-Ribose 5-phosphate <=> 5-Phospho-alpha-D-ribose 1-diphosphate. ATP + D-Ribose 5-phosphate <=> AMP + 5-Phospho-alpha-D-ribose 1-diphosphate (R01049, EC 2.7.6.1). Catalysed by ribose-phosphate pyrophosphokinase: prs (Mpt1_c13340).
  D-Ribose 5-phosphate <=> D-Ribulose 5-phosphate (R01056, EC 5.3.1.6). Catalysed by ribose 5-phosphate isomerase A: rpiA (Mpt1_c10780).
  D-Glyceraldehyde 3-phosphate + Sedoheptulose 7-phosphate <=> D-Erythrose 4-phosphate + D-Fructose 6-phosphate. Sedoheptulose 7-phosphate + D-Glyceraldehyde 3-phosphate <=> D-Erythrose 4-phosphate + D-Fructose 6-phosphate (R08575, EC 2.2.1.2). Catalysed by transaldolase: tal (Mpt1_c12800).
  D-Fructose 6-phosphate <=> D-Fructose 1,6-bisphosphate. D-Fructose 1,6-bisphosphate + H2O <=> D-Fructose 6-phosphate + Orthophosphate (R00762, EC 3.1.3.11). Catalysed by fructose 1,6-bisphosphate aldolase/phosphatase: Mpt1_c07310.
  L-Aspartate 4-semialdehyde + 6-Deoxy-5-ketofructose 1-phosphate <=> 2-Amino-3,7-dideoxy-D-threo-hept-6-ulosonic acid. L-Aspartate 4-semialdehyde + 6-Deoxy-5-ketofructose 1-phosphate <=> 2-Amino-3,7-dideoxy-D-threo-hept-6-ulosonic acid + Hydroxypyruvaldehyde phosphate (R08568, EC 2.2.1.10). Catalysed by fructose-bisphosphate aldolase / 2-amino-3,7-dideoxy-D-threo-hept-6-ulosonate synthase: aroA'1, aroA'2.
  2-Amino-3,7-dideoxy-D-threo-hept-6-ulosonic acid <=> 3-Dehydroquinate. 2-Amino-3,7-dideoxy-D-threo-hept-6-ulosonic acid + H2O + NAD+ <=> 3-Dehydroquinate + Ammonia + NADH + H+ (R08569, EC 1.4.1.24). Catalysed by 3-dehydroquinate synthase II: aroB' (Mpt1_c10440).
  Sirohydrochlorin <=> Nickel-sirohydrochlorin. Sirohydrochlorin + Nickel(2+) <=> Nickel-sirohydrochlorin + 2 H+ (R11626, EC 4.99.1.11). Catalysed by sirohydrochlorin cobalto/nickelchelatase: cbiX1 (Mpt1_c07010), cbiX2 (Mpt1_c08040).
  Nickel-sirohydrochlorin a,c-diamide <=> 15,17(3)-Seco-F430-17(3)-acid. ATP + Nickel-sirohydrochlorin a,c-diamide + 3 Reduced acceptor + H2O <=> ADP + Orthophosphate + 15,17(3)-Seco-F430-17(3)-acid + 3 Acceptor (R11628, EC 6.3.3.7). Catalysed by Ni-sirohydrochlorin a,c-diamide reductive cyclase subunit CfbD: bchB2 (Mpt1_c08020).
  15,17(3)-Seco-F430-17(3)-acid <=> Coenzyme F430. 15,17(3)-Seco-F430-17(3)-acid + ATP <=> Coenzyme F430 + ADP + Orthophosphate (R11629, EC 6.4.1.9). Catalysed by coenzyme F430 synthetase: Mpt1_c08030.
  Indole <=> L-Tryptophan. L-Serine + Indole <=> L-Tryptophan + H2O (R00674, EC 4.2.1.20). Catalysed by tryptophan synthase alpha chain: trpA; tryptophan synthase beta chain: trpB11; tryptophan synthase beta chain: trpB12.
  L-Arginine <=> Agmatine. L-Arginine <=> Agmatine + CO2 (R00566, EC 4.1.1.19). Catalysed by arginine decarboxylase: pdaD (Mpt1_c08900).
  Agmatine <=> Putrescine. Agmatine + H2O <=> Putrescine + Urea (R01157, EC 3.5.3.11). Catalysed by agmatinase: speB (Mpt1_c11270).
  Prephenate <=> 3-(4-Hydroxyphenyl)pyruvate. Prephenate + NAD+ <=> 3-(4-Hydroxyphenyl)pyruvate + CO2 + NADH + H+ (R01728, EC 1.3.1.12). Catalysed by chorismate mutase / prephenate dehydrogenase: aroQ.
  Isocitrate <=> 2-Oxoglutarate. Isocitrate + NAD+ <=> 2-Oxoglutarate + CO2 + NADH + H+ (R00709, EC 1.1.1.41). Catalysed by isocitrate dehydrogenase (NAD+): Mpt1_c03040.
  (S)-Malate <=> Fumarate. (S)-Malate <=> Fumarate + H2O (R01082, EC 4.2.1.2). Catalysed by fumarate hydratase subunit alpha: Mpt1_c14320; fumarate hydratase subunit beta: Mpt1_c14310.
  D-Glucose 1-phosphate <=> alpha-D-Glucose 6-phosphate (R00959, EC 5.4.2.2). Catalysed by phosphomannomutase / phosphoglucomutase: glmM2.
  D-Glucose 1-phosphate <=> D-Glucose 6-phosphate (R08639, EC 5.4.2.2). Catalysed by phosphomannomutase / phosphoglucomutase: glmM2.
  1D-myo-Inositol 3-phosphate <=> myo-Inositol. 1D-myo-Inositol 3-phosphate + H2O <=> myo-Inositol + Orthophosphate (R01187, EC 3.1.3.25). Catalysed by myo-inositol-1(or 4)-monophosphatase: suhB (Mpt1_c11880).
  L-Homoserine <=> O-Succinyl-L-homoserine. Succinyl-CoA + L-Homoserine <=> CoA + O-Succinyl-L-homoserine (R01777, EC 2.3.1.46). Catalysed by homoserine O-succinyltransferase/O-acetyltransferase: metA (Mpt1_c03450).
  Aminofructose 6-phosphate <=> Iminoerythrose 4-phosphate. Aminofructose 6-phosphate + D-Ribose 5-phosphate <=> Iminoerythrose 4-phosphate + Sedoheptulose 7-phosphate (R06590, EC 2.2.1.1). Catalysed by transketolase: Mpt1_c12810, Mpt1_c12820.
  AMP <=> ADP. ATP + AMP <=> 2 ADP (R00127, EC 2.7.4.3). Catalysed by adenylate kinase: adk (Mpt1_c09070); adenylate kinase: coaE (Mpt1_c11860).
  IMP <=> 1-(5'-Phosphoribosyl)-5-formamido-4-imidazolecarboxamide. IMP + H2O <=> 1-(5'-Phosphoribosyl)-5-formamido-4-imidazolecarboxamide (R01127, EC 3.5.4.10). Catalysed by phosphoribosylaminoimidazolecarboxamide formyltransferase / IMP cyclohydrolase: purH (Mpt1_c12920).
  L-Asparagine <=> L-Aspartate. ATP + L-Aspartate + L-Glutamine + H2O <=> AMP + Diphosphate + L-Asparagine + L-Glutamate (R00578, EC 6.3.5.4). Catalysed by asparagine synthase (glutamine-hydrolysing): Mpt1_c03330, Mpt1_c03990.
  5-Phosphoribosylamine <=> 5-Phospho-alpha-D-ribose 1-diphosphate. 5-Phosphoribosylamine + Diphosphate + L-Glutamate <=> L-Glutamine + 5-Phospho-alpha-D-ribose 1-diphosphate + H2O (R01072, EC 2.4.2.14). Catalysed by amidophosphoribosyltransferase: glmS (Mpt1_c08300).
  L-Leucine <=> 4-Methyl-2-oxopentanoate. L-Leucine + 2-Oxoglutarate <=> 4-Methyl-2-oxopentanoate + L-Glutamate (R01090, EC 2.6.1.42). Catalysed by branched-chain amino acid aminotransferase: Mpt1_c11520.
  N-Acetylornithine <=> N-Acetyl-L-glutamate 5-semialdehyde. N-Acetylornithine + 2-Oxoglutarate <=> N-Acetyl-L-glutamate 5-semialdehyde + L-Glutamate (R02283, EC 2.6.1.11). Catalysed by acetylornithine/N-succinyldiaminopimelate aminotransferase: hemL1 (Mpt1_c03230).
  5-Phosphoribosylamine <=> 5'-Phosphoribosylglycinamide. ATP + 5-Phosphoribosylamine + Glycine <=> ADP + Orthophosphate + 5'-Phosphoribosylglycinamide (R04144, EC 6.3.4.13). Catalysed by phosphoribosylamine---glycine ligase: purD (Mpt1_c13740).
  5'-Phosphoribosylglycinamide <=> 5'-Phosphoribosyl-N-formylglycinamide. 10-Formyltetrahydrofolate + 5'-Phosphoribosylglycinamide <=> Tetrahydrofolate + 5'-Phosphoribosyl-N-formylglycinamide (R04325, EC 2.1.2.2). Catalysed by phosphoribosylglycinamide formyltransferase 1: Mpt1_c00990.
  5'-Phosphoribosyl-N-formylglycinamide <=> 2-(Formamido)-N1-(5'-phosphoribosyl)acetamidine. ATP + 5'-Phosphoribosyl-N-formylglycinamide + L-Glutamine + H2O <=> ADP + Orthophosphate + 2-(Formamido)-N1-(5'-phosphoribosyl)acetamidine + L-Glutamate (R04463, EC 6.3.5.3). Catalysed by phosphoribosylformylglycinamidine synthase subunit PurS: Mpt1_c13300; phosphoribosylformylglycinamidine synthase subunit PurQ / glutaminase: purQ; phosphoribosylformylglycinamidine synthase subunit PurL: purL1 (Mpt1_c13290).
  2-(Formamido)-N1-(5'-phosphoribosyl)acetamidine <=> Aminoimidazole ribotide. ATP + 2-(Formamido)-N1-(5'-phosphoribosyl)acetamidine <=> ADP + Orthophosphate + Aminoimidazole ribotide (R04208, EC 6.3.3.1). Catalysed by phosphoribosylformylglycinamidine cyclo-ligase: purM (Mpt1_c14130).
  5-Carboxyamino-1-(5-phospho-D-ribosyl)imidazole <=> 1-(5-Phospho-D-ribosyl)-5-amino-4-imidazolecarboxylate (R07405, EC 5.4.99.18). Catalysed by 5-(carboxyamino)imidazole ribonucleotide mutase: purE2 (Mpt1_c12090).
  1-(5-Phospho-D-ribosyl)-5-amino-4-imidazolecarboxylate <=> 1-(5'-Phosphoribosyl)-5-amino-4-(N-succinocarboxamide)-imidazole. ATP + 1-(5-Phospho-D-ribosyl)-5-amino-4-imidazolecarboxylate + L-Aspartate <=> ADP + Orthophosphate + 1-(5'-Phosphoribosyl)-5-amino-4-(N-succinocarboxamide)-imidazole (R04591, EC 6.3.2.6). Catalysed by phosphoribosylaminoimidazole-succinocarboxamide synthase: purC (Mpt1_c11990).
  1-(5'-Phosphoribosyl)-5-amino-4-(N-succinocarboxamide)-imidazole <=> 1-(5'-Phosphoribosyl)-5-amino-4-imidazolecarboxamide. 1-(5'-Phosphoribosyl)-5-amino-4-(N-succinocarboxamide)-imidazole <=> Fumarate + 1-(5'-Phosphoribosyl)-5-amino-4-imidazolecarboxamide (R04559, EC 4.3.2.2). Catalysed by adenylosuccinate lyase: fumC2 (Mpt1_c04990).
  1-(5'-Phosphoribosyl)-5-amino-4-imidazolecarboxamide <=> 1-(5'-Phosphoribosyl)-5-formamido-4-imidazolecarboxamide. 10-Formyltetrahydrofolate + 1-(5'-Phosphoribosyl)-5-amino-4-imidazolecarboxamide <=> Tetrahydrofolate + 1-(5'-Phosphoribosyl)-5-formamido-4-imidazolecarboxamide (R04560, EC 2.1.2.3). Catalysed by phosphoribosylaminoimidazolecarboxamide formyltransferase / IMP cyclohydrolase: purH.
  1-(5'-Phosphoribosyl)-5-amino-4-imidazolecarboxamide <=> 1-(5'-Phosphoribosyl)-5-formamido-4-imidazolecarboxamide. Formate + ATP + 1-(5'-Phosphoribosyl)-5-amino-4-imidazolecarboxamide <=> ADP + Orthophosphate + 1-(5'-Phosphoribosyl)-5-formamido-4-imidazolecarboxamide (R06975, EC 6.3.4.23). Catalysed by 5-formaminoimidazole-4-carboxamide-1-(beta)-D-ribofuranosyl 5'-monophosphate synthetase: purP1 (Mpt1_c09180), purP2 (Mpt1_c13110).
  2-Octaprenyl-6-methoxy-1,4-benzoquinone <=> 2-Octaprenyl-3-methyl-6-methoxy-1,4-benzoquinone. 2-Octaprenyl-6-methoxy-1,4-benzoquinone + S-Adenosyl-L-methionine <=> 2-Octaprenyl-3-methyl-6-methoxy-1,4-benzoquinone + S-Adenosyl-L-homocysteine (R04990). Catalysed by demethylmenaquinone methyltransferase / 2-methoxy-6-polyprenyl-1,4-benzoquinol methylase: arsM1.

[Modules complete in this genome]
  Lysine biosynthesis, DAP aminotransferase pathway, aspartate => lysine (M00527)
  Valine/isoleucine biosynthesis, pyruvate => valine / 2-oxobutanoate => isoleucine (M00019)
  Tryptophan biosynthesis, chorismate => tryptophan (M00023)
  C10-C20 isoprenoid biosynthesis, bacteria (M00364)
  C10-C20 isoprenoid biosynthesis, archaea (M00365)
  Threonine biosynthesis, aspartate => homoserine => threonine (M00018)
  Leucine biosynthesis, 2-oxoisovalerate => 2-oxoisocaproate (M00432)
  C5 isoprenoid biosynthesis, mevalonate pathway, archaea (M00849)

[Related pathways]
  Glycolysis / Gluconeogenesis; Citrate cycle (TCA cycle); Pentose phosphate pathway; Ubiquinone and other terpenoid-quinone biosynthesis; Arginine biosynthesis; Purine metabolism; Alanine, aspartate and glutamate metabolism; Glycine, serine and threonine metabolism; Monobactam biosynthesis; Cysteine and methionine metabolism; Valine, leucine and isoleucine degradation; Valine, leucine and isoleucine biosynthesis; Lysine biosynthesis; Carbapenem biosynthesis; Histidine metabolism; Phenylalanine, tyrosine and tryptophan biosynthesis; Novobiocin biosynthesis; Streptomycin biosynthesis; Glycerophospholipid metabolism; Glyoxylate and dicarboxylate metabolism; Butanoate metabolism; Riboflavin metabolism; Pantothenate and CoA biosynthesis; Porphyrin metabolism; Terpenoid backbone biosynthesis
